# Cardiolipin Biosynthesis CL(16:1(9Z)/22:6(4Z,7Z,10Z,13Z,16Z,19Z)/20:4(5Z,8Z,11Z,14Z)/20:4(5Z,8Z,11Z,14Z)) (SMP0027909, PW028786)

Organism: Homo sapiens
Category: Metabolic

## Summary
Cardiolipin (CL) is an important component of the inner mitochondrial membrane where it constitutes about 20% of the total lipid composition. It is essential for the optimal function of numerous enzymes that are involved in mitochondrial energy metabolism. (Wikipedia) Cardiolipin biosynthesis occurs mainly in the mitochondria, but there also exists an alternative synthesis route for CDP-diacylglycerol that takes place in the endoplasmic reticulum. This second route may supplement this pathway. All membrane-localized enzymes are coloured dark green in the image. First, dihydroxyacetone phosphate (or glycerone phosphate) from glycolysis is used by the cytosolic enzyme glycerol-3-phosphate dehydrogenase [NAD(+)] to synthesize sn-glycerol 3-phosphate. Second, the mitochondrial outer membrane enzyme glycerol-3-phosphate acyltransferase esterifies an acyl-group to the sn-1 position of sn-glycerol 3-phosphate to form 1-acyl-sn-glycerol 3-phosphate (lysophosphatidic acid or LPA). Third, the enzyme 1-acyl-sn-glycerol-3-phosphate acyltransferase converts LPA into phosphatidic acid (PA or 1,2-diacyl-sn-glycerol 3-phosphate) by esterifying an acyl-group to the sn-2 position of the glycerol backbone. PA is then transferred to the inner mitochondrial membrane to continue cardiolipin synthesis. Fourth, magnesium-dependent phosphatidate cytidylyltransferase catalyzes the conversion of PA into CDP-diacylglycerol. Fifth, CDP-diacylglycerol--glycerol-3-phosphate 3-phosphatidyltransferase synthesizes phosphatidylglycerophosphate (PGP). Sixth, phosphatidylglycerophosphatase and protein-tyrosine phosphatase dephosphorylates PGP to form phosphatidylglycerol (PG). Last, cardiolipin synthase catalyzes the synthesis of cardiolipin by transferring a phosphatidyl group from a second CDP-diacylglycerol to PG. It requires a divalent metal cation cofactor.

## Reactions
1. NADH + Dihydroxyacetone phosphate + Hydrogen Ion => NAD + Glycerol 3-phosphate; enzyme: Glycerol-3-phosphate dehydrogenase [NAD(+)], cytoplasmic (GPD1)
2. Palmitoleyl-CoA + Glycerol 3-phosphate => Coenzyme A + LPA(16:1(9Z)/0:0); enzyme: Glycerol-3-phosphate acyltransferase 1, mitochondrial (GPAM)
3. Docosahexaenoyl-CoA + LPA(16:1(9Z)/0:0) => Coenzyme A + PA(16:1(9Z)/22:6(4Z,7Z,10Z,13Z,16Z,19Z)); enzyme: 1-acyl-sn-glycerol-3-phosphate acyltransferase epsilon (AGPAT5)
4. PA(16:1(9Z)/22:6(4Z,7Z,10Z,13Z,16Z,19Z)) + Cytidine triphosphate => CDP-DG(16:1(9Z)/22:6(4Z,7Z,10Z,13Z,16Z,19Z)) + Pyrophosphate; enzyme: Phosphatidate cytidylyltransferase 2 (CDS2); EC 2.7.7.41
5. CDP-DG(16:1(9Z)/22:6(4Z,7Z,10Z,13Z,16Z,19Z)) + Glycerol 3-phosphate => PGP(16:1(9Z)/22:6(4Z,7Z,10Z,13Z,16Z,19Z)) + Cytidine monophosphate; enzyme: CDP-diacylglycerol--glycerol-3-phosphate 3-phosphatidyltransferase, mitochondrial (PGS1); EC 2.7.8.5
6. PGP(16:1(9Z)/22:6(4Z,7Z,10Z,13Z,16Z,19Z)) + Water => PG(16:1(9Z)/22:6(4Z,7Z,10Z,13Z,16Z,19Z)) + Phosphate; enzyme: Phosphatidylglycerophosphatase and protein-tyrosine phosphatase 1 (PTPMT1)
7. PG(16:1(9Z)/22:6(4Z,7Z,10Z,13Z,16Z,19Z)) + CDP-DG(20:4(5Z,8Z,11Z,14Z)/20:4(5Z,8Z,11Z,14Z)) => Cytidine monophosphate + CL(16:1(9Z)/22:6(4Z,7Z,10Z,13Z,16Z,19Z)/20:4(5Z,8Z,11Z,14Z)/20:4(5Z,8Z,11Z,14Z)); enzyme: Cardiolipin synthase (CRLS1)

## Linked pathways
Glycolysis via Dihydroxyacetone phosphate

## Proteins
Phosphatidate cytidylyltransferase 2 (CDS2, O95674); Cardiolipin synthase (CRLS1, Q9UJA2); CDP-diacylglycerol--glycerol-3-phosphate 3-phosphatidyltransferase, mitochondrial (PGS1, Q32NB8); Glycerol-3-phosphate acyltransferase 1, mitochondrial (GPAM, Q9HCL2); Glycerol-3-phosphate dehydrogenase [NAD(+)], cytoplasmic (GPD1, P21695); Phosphatidylglycerophosphatase and protein-tyrosine phosphatase 1 (PTPMT1, Q8WUK0); 1-acyl-sn-glycerol-3-phosphate acyltransferase epsilon (AGPAT5, Q9NUQ2)

## Metabolites
CDP-DG(16:1(9Z)/22:6(4Z,7Z,10Z,13Z,16Z,19Z)); CDP-DG(20:4(5Z,8Z,11Z,14Z)/20:4(5Z,8Z,11Z,14Z)); CL(16:1(9Z)/22:6(4Z,7Z,10Z,13Z,16Z,19Z)/20:4(5Z,8Z,11Z,14Z)/20:4(5Z,8Z,11Z,14Z)); Coenzyme A; Cytidine monophosphate; Cytidine triphosphate; Dihydroxyacetone phosphate; Docosahexaenoyl-CoA; Glycerol 3-phosphate; Hydrogen Ion; LPA(16:1(9Z)/0:0); NAD; NADH; PA(16:1(9Z)/22:6(4Z,7Z,10Z,13Z,16Z,19Z)); PG(16:1(9Z)/22:6(4Z,7Z,10Z,13Z,16Z,19Z)); PGP(16:1(9Z)/22:6(4Z,7Z,10Z,13Z,16Z,19Z)); Palmitoleyl-CoA; Phosphate; Pyrophosphate; Water

## References
PMID 16678169, PMID 21173190, PMID 22409430, PMID 18238778, PMID 16460752, PMID 24549054, PMID 7772607, PMID 14702039, PMID 17974005